Pathway: Quorum sensing - Pseudomonas fluorescens Pf0-1
KEGG pathway pfo02024
Organism: Pseudomonas fluorescens Pf0-1 (Prokaryotes > Bacteria > other Gammaproteobacteria > Pseudomonas)
Derived from the reference map by orthology, which does not show that the pathway is active here.
Class: Cellular Processes > Cellular community - prokaryotes

Quorum sensing (QS) is a regulatory system that allows bacteria to share information about cell density and adjust gene expression accordingly. All QS bacteria produce and release chemical signal molecules called autoinducers (AIs) that increase in concentration as a function of cell density. The most commonly studied AIs belong to one of the following three categories: acylated homoserine lactones, also referred to as AI-1, used by Gram-negative bacteria; peptide signals, used by Gram-positive bacteria; and AI-2, used by both Gram-negative and Gram-positive bacteria. QS can be divided into at least 4 steps: production of AIs by the bacterial cell; release of AIs, either actively or passively, into the surrounding environment; recognition of AIs by specific receptors; and leading to changes in gene regulation once they exceed a threshold concentration. The processes controlled by QS include virulence, competence, conjugation, antibiotic production, motility, sporulation, and biofilm formation.

[Interactions and regulation (reference wiring, genes placed by orthology)]
* Pfl01_3355 [qseC]/Pfl01_3934 [qseC] activates Pfl01_3354 [qseB]/Pfl01_3935 [qseB] and kdpE by phosphorylation.
* crp/Pfl01_0199 [crp]/Pfl01_1398 [crp] induces expression of Pfl01_0060 [zur].
* Pfl01_2210 [toxJ] induces expression of ribA, ribD, Pfl01_1317 [TC.BAT2]/Pfl01_3765 [TC.BAT2]/Pfl01_3766 [TC.BAT2], Pfl01_0706 [mexH], Pfl01_0707 [mexI] and Pfl01_1278 [oprM]/Pfl01_2209 [oprM].

[Genes]
* Pfl01_0523: Hfq protein (host factor-I protein) [K03666]
* trpE (Pfl01_5118): anthranilate synthase component I [K01657; EC 4.1.3.27]
* pabA (Pfl01_5115): anthranilate synthase component II [K01658; EC 4.1.3.27]
* aroF1 (Pfl01_3069): putative phospho-2-dehydro-3-deoxyheptonate aldolase 1 [K01626; EC 2.5.1.54]
* Pfl01_3990: phospho-2-dehydro-3-deoxyheptonate aldolase [K01626; EC 2.5.1.54]
* aroF (Pfl01_4009): phospho-2-dehydro-3-deoxyheptonate aldolase: Tyr-sensitive phospho-2-dehydro-3-deoxyheptonate aldolase [K01626; EC 2.5.1.54]
* Pfl01_3355: histidine kinase [K07645; EC 2.7.13.3]
* Pfl01_3934: putative two-component system sensor histidine kinase [K07645; EC 2.7.13.3]
* Pfl01_3354: response regulator protein [K07666]
* Pfl01_3935: two-component system response regulator [K07666]
* kdpE (Pfl01_4029): two-component system, response regulator [K07667]
* Pfl01_2247: putative transcriptional regulator, LuxR family [K18098]
* Pfl01_1048: putative ABC transport system, substrate-binding protein [K02055]
* Pfl01_2155: putative putrescine ABC transport system, binding exported protein [K02055]
* Pfl01_4469: putative substrate-binding component of ABC transporter [K02055]
* Pfl01_5124: putative ABC transport system, exported protein [K02055]
* Pfl01_3241: putative polyamine ABC transport system, exported protein [K02055]
* afuA (Pfl01_1686): ABC-type Fe3+ transport system protein [K02055]
* Pfl01_1045: putative ABC transport system, membrane protein [K02053]
* Pfl01_5122: putative ABC transport system, membrane protein [K02053]
* Pfl01_3243: putative polyamine ABC transport system, membrane protein [K02053]
* Pfl01_1683: putative ABC transport system, membrane protein [K02053]
* Pfl01_4467: putative ABC transporter permease [K02053]
* Pfl01_1046: putative ABC transport system, membrane protein [K02054]
* Pfl01_4468: putative ABC transport system, membrane protein [K02054]
* Pfl01_5123: putative ABC transport system, membrane protein [K02054]
* Pfl01_3242: putative polyamine ABC transport system, membrane protein [K02054]
* Pfl01_1684: putative ABC transport system, membrane protein [K02054]
* Pfl01_1047: putative ABC transport system ATP-binding protein [K02052]
* Pfl01_4466: ABC transporter, nucleotide binding/ATPase protein [K02052]
* Pfl01_5125: putitive ABC-transporter ATP-binding protein [K02052]
* Pfl01_3244: putative polyamine ABC transport system, ATP-binding protein [K02052]
* Pfl01_1682: putative ABC transport system, ATP-binding protein [K02052]
* Pfl01_1248: L-valine-binding protein / L-isoleucine-binding protein / L-leucine-binding protein [K01999]
* Pfl01_0552: amino acid/amide ABC transporter substrate-binding protein, HAAT family [K01999]
* Pfl01_1247: L-leucine ABC transporter membrane protein / L-valine ABC transporter membrane protein / L-isoleucine ABC transporter membrane protein [K01997]
* Pfl01_0553: amino acid/amide ABC transporter membrane protein 1, HAAT family [K01997]
* Pfl01_0554: amino acid/amide ABC transporter membrane protein 2, HAAT family [K01998]
* Pfl01_1246: L-isoleucine ABC transporter membrane protein / L-leucine ABC transporter membrane protein / L-valine ABC transporter membrane protein [K01998]
* Pfl01_1245: L-leucine ABC transporter ATP-binding protein / L-valine ABC transporter ATP-binding protein / L-isoleucine ABC transporter ATP-binding protein [K01995]
* Pfl01_0555: amino acid/amide ABC transporter ATP-binding protein 1, HAAT family [K01995]
* Pfl01_0556: amino acid/amide ABC transporter ATP-binding protein 2, HAAT family [K01996]
* Pfl01_1244: L-valine ABC transporter ATP-binding protein / L-isoleucine ABC transporter ATP-binding protein / L-leucine ABC transporter ATP-binding protein [K01996]
* Pfl01_2424: conserved hypothetical protein [K20275]
* Pfl01_1463: putative secreted protein, hemolysin [K20276]
* fadD (Pfl01_4353): acyl-CoA synthetase (long-chain-fatty-acid--CoA ligase) [K01897; EC 6.2.1.3]
* fadD (Pfl01_4354): long-chain-fatty-acid--CoA-ligase [K01897; EC 6.2.1.3]
* crp (Pfl01_5111): cyclic AMP receptor protein,catabolite gene activator [K10914]
* Pfl01_0199: putative regulatory protein [K10914]
* Pfl01_1398: putative cyclic nucleotide-binding protein [K10914]
* Pfl01_0060: putative zinc transport-related regulatory protein [K09823]
* Pfl01_2210: putative LuxR-family regulatory protein [K20330]
* ribA (Pfl01_5011): GTP cyclohydrolase II [K01497; EC 3.5.4.25]
* ribD (Pfl01_5019): 5-amino-6-(5-phosphoribosylamino)uracil reductase [K11752; EC 3.5.4.26, 1.1.1.193]
* Pfl01_1317: putative membrane protein [K09936]
* Pfl01_3765: putative membrane protein [K09936]
* Pfl01_3766: putative membrane protein [K09936]
* Pfl01_0706: Secretion protein HlyD family member [K18306]
* Pfl01_0707: integral membrane component of multidrug efflux system [K18307]
* Pfl01_1278: outer membrane protein precursor [K18139]
* Pfl01_2209: putative cation transport lipoprotein [K18139]
* Pfl01_5743: putative inner membrane protein [K03217]
* secE (Pfl01_5092): preprotein translocase SecE subunit [K03073]
* secG (Pfl01_0776): general secretory pathway, protein-export membrane protein [K03075]
* secY (Pfl01_5059): preprotein translocase SecY subunit [K03076]
* yajC (Pfl01_4620): putative membrane protein [K03210]
* secA (Pfl01_4428): preprotein translocase, ATPase secretion component (General Secretory Pathway) SecA [K03070; EC 7.4.2.8]
* ftsY (Pfl01_5337): cell division protein [K03110]
* secB (Pfl01_0336): protein-export protein SecB [K03071]
* Pfl01_1018: signal recognition particle protein [K03106; EC 3.6.5.4]
